AGORA2 Lactobacillus paracasei LPC 37: Reactions with no subsystem
Organism: Lactobacillus paracasei LPC 37
1 reaction.

reaction | equation | compartment | EC | gene rule | PMID
bio1 | 0.0030965 10-Formyltetrahydrofolate + 0.0030965 2-Demethylmenaquinone 8 + 0.0030965 5-Methyltetrahydrofolate + 0.0030965 acyl carrier protein + 0.025011 Peptidoglycan polymer (n subunits) + 0.0030965 Adenosylcobalamin + 0.42793 L-alanine + 0.0030965 S-Adenosyl-L-methionine + 0.2467 L-arginine + 0.20083 L-asparagine + 0.20083 L-aspartate + 40.1102 ATP + 0.0030965 calcium(2+) + 0.0030965 Chloride + 0.010648 cardiolipin (tetraoctadecanoyl, n-C18:0) + 0.010648 cardiolipin (14-methyl-hexadecanoyl, anteiso-C17) + 0.010648 cardiolipin (15-methyl-hexadecanoyl, iso-C17) + 0.0030965 CoA + 0.0030965 Co2+ + 0.084104 CTP + 0.0030965 Cu2+ + 0.076147 L-cysteine + 0.017207 dATP + 0.014836 dCTP + 0.014836 dGTP + DNA replication + 0.017207 dTTP + 0.0030965 FAD + 0.0030965 Fe2+ + 0.0030965 Fe3+ + 0.21909 L-glutamine + 0.21909 L-glutamate + 0.50987 Glycine + 0.001806 glycerol teichoic acid (n=45), linked, unsubstituted + 0.001806 glycerol teichoic acid (n=45), linked, D-ala substituted + 0.001806 glycerol teichoic acid (n=45), linked, glucose substituted + 0.0030965 Reduced glutathione + 0.13541 GTP + 35.5403 H2O + 0.079264 L-histidine + 0.2418 L-isoleucine + 0.0030965 potassium + 0.37539 L-leucine + 0.28544 L-lysine + 0.1278 L-methionine + 0.0030965 magnesium + 0.0030965 Mn2+ + 0.0030965 Menaquinone 8 + 0.0030965 NAD+ + 0.0030965 NADP+ + 0.010648 phosphatidylethanolamine (dioctadecanoyl, n-C18:0) + 0.010648 Phosphatidylethanolamine (14-methyl-hexadecanoyl, anteiso-C17) + 0.010648 Phosphatidylethanolamine (15-methyl-hexadecanoyl, iso-C17) + 0.010648 Phosphatidylglycerol (dioctadecanoyl, n-C18:0) + 0.010648 Phosphatidylglycerol (14-methyl-hexadecanoyl, anteiso-C17) + 0.010648 Phosphatidylglycerol (15-methyl-hexadecanoyl, iso-C17) + 0.15452 L-phenylalanine + 0.0030965 Protoheme + 0.18435 L-proline + Protein biosynthesis + 0.0030965 Putrescine + 0.0030965 Pyridoxal 5-phosphate + 0.0030965 Ubiquinone-8 + 0.0030965 Riboflavin + RNA transcription + 0.17946 L-serine + 0.0030965 Siroheme + 0.0030965 sulfate + 0.0030965 Spermidine + 0.001885 minor teichoic acid (acetylgalactosamine glucose phosphate, n=30) + 0.001806 teichuronic acid (GlcA + GalNac, 45 repeating unit) + 0.0030965 5,6,7,8-Tetrahydrofolate + 0.0030965 Thiamine diphosphate + 0.21107 L-threonine + 0.047202 L-tryptophan + 0.12068 L-tyrosine + 0.025011 Undecaprenyl diphosphate + 0.001806 UDP-D-glucuronate + 0.090832 UTP + 0.35223 L-valine + 0.0030965 Zinc => 0.025011 Peptidoglycan polymer (n-1 subunits) + 40 ADP + 0.0030965 apoprotein + Produced biomass + 0.0030965 Cobinamide + 0.0030965 5,6-Dimethylbenzimidazole + 40 H+ + 39.9969 phosphate + 0.4846 Diphosphate | cytoplasm | - | - | -